Path2Models BMID000000142383: Carbon fixation in photosynthetic organisms
Organism: Halanaerobium praevalens (strain ATCC 33744 / DSM 2228 / GSL)
15 reactions and 14 genes.
The model assigns no subsystems; reactions are grouped by the KEGG pathway of their KEGG reaction, so a group may be only a fragment of its pathway. Arrows are two-way because the pipeline did not curate directions.

1. D-fructose-1,6-bisphosphate D-glyceraldehyde-3-phosphate-lyase (glycerone-phosphate-forming), EC 4.1.2.13
   D-fructofuranose 1,6-bisphosphate(4-) <-> D-glyceraldehyde 3-phosphate + glycerone phosphate  (intracellular)
   Genes: Hprae_1980

2. D-glyceraldehyde-3-phosphate:NAD+ oxidoreductase (phosphorylating), EC 1.2.1.12, 1.2.1.13, 1.2.1.59
   H(+) + NADH(2-) + 3-phosphonato-D-glyceroyl phosphate(4-) <-> D-glyceraldehyde 3-phosphate + NAD(+) + phosphate  (intracellular)
   Genes: Hprae_0594

3. D-glyceraldehyde-3-phosphate aldose-ketose-isomerase, EC 5.3.1.1
   glycerone phosphate <-> D-glyceraldehyde 3-phosphate  (intracellular)
   Genes: Hprae_0596

4. Sedoheptulose-7-phosphate:D-glyceraldehyde-3-phosphate glycolaldehyde transferase, EC 2.2.1.1
   sedoheptulose 7-phosphate(2-) + D-glyceraldehyde 3-phosphate <-> D-xylulose 5-phosphate(2-) + D-ribose 5-phosphate  (intracellular)
   Genes: Hprae_1249

5. D-ribose-5-phosphate aldose-ketose-isomerase, EC 5.3.1.20, 5.3.1.6
   D-ribulose 5-phosphate(2-) <-> D-ribose 5-phosphate  (intracellular)
   Genes: Hprae_1267

6. D-Ribulose-5-phosphate 3-epimerase, EC 5.1.3.1
   D-xylulose 5-phosphate(2-) <-> D-ribulose 5-phosphate(2-)  (intracellular)
   Genes: Hprae_0755

7. D-Fructose 6-phosphate:D-glyceraldehyde-3-phosphate glycolaldehyde transferase, EC 2.2.1.1
   D-xylulose 5-phosphate(2-) + D-erythrose 4-phosphate(2-) <-> D-glyceraldehyde 3-phosphate + beta-D-fructofuranose 6-phosphate(2-)  (intracellular)
   Genes: Hprae_1249

8. D-glyceraldehyde-3-phosphate:NADP+ oxidoreductase (phosphorylating), EC 1.2.1.13, 1.2.1.59
   H(+) + 3-phosphonato-D-glyceroyl phosphate(4-) + NADPH <-> NADP(+) + D-glyceraldehyde 3-phosphate + phosphate  (intracellular)
   Genes: Hprae_0594

9. D-Fructose-1,6-bisphosphate 1-phosphohydrolase, EC 3.1.3.11
   H2O + D-fructofuranose 1,6-bisphosphate(4-) <-> beta-D-fructofuranose 6-phosphate(2-) + phosphate  (intracellular)
   Genes: Hprae_1209 or Hprae_1210 or Hprae_1576

10. (S)-malate:NAD+ oxidoreductase (decarboxylating), EC 1.1.1.38, 1.1.1.39, 1.1.1.40, 4.1.1.3
   NAD(+) + (S)-malate <-> NADH(2-) + CO(2) + pyruvate  (intracellular)
   Genes: Hprae_0757

11. L-Alanine:2-oxoglutarate aminotransferase, EC 2.6.1.2
   pyruvate + L-glutamate <-> 2-oxoglutarate + L-alanine zwitterion  (intracellular)
   Genes: Hprae_0425 or Hprae_0889

12. L-Aspartate:2-oxoglutarate aminotransferase, EC 2.6.1.1
   oxaloacetate + L-glutamate <-> 2-oxoglutarate + L-aspartate(1-)  (intracellular)
   Genes: Hprae_0889 or Hprae_0425

13. ATP:pyruvate,phosphate phosphotransferase, EC 2.7.9.1
   pyruvate + ATP + phosphate <-> H(+) + diphosphate(3-) + AMP + phosphoenolpyruvate  (intracellular)
   Genes: Hprae_1614

14. Sedoheptulose 1,7-bisphosphate D-glyceraldehyde-3-phosphate-lyase, EC 4.1.2.-, 4.1.2.13
   D-erythrose 4-phosphate(2-) + glycerone phosphate <-> sedoheptulose 1,7-bisphosphate(4-)  (intracellular)
   Genes: Hprae_1980

15. ATP:3-phospho-D-glycerate 1-phosphotransferase, EC 2.7.2.3
   3-phosphonato-D-glyceroyl phosphate(4-) + ADP <-> 3-phospho-D-glycerate + ATP  (intracellular)
   Genes: Hprae_0595